One subsystem of Gut microbiome atlas model msp_1138, a genome-scale metabolic model of [Clostridium] sp. CAG:628 (metagenomic species pangenome msp_1138): 8 reactions.
The model file names no subsystems; reactions are grouped by the subsystem or pathway that their identifiers have in BiGG, VMH, KEGG or MetaCyc, so a group may be only a fragment of its pathway.

- 2 Pyruvate + H+ => CO2 + ALCTT in the cytosol. 2-Acetolactate pyruvate-lyase (carboxylating) (EC 2.2.1.6, 4.1.3.18), no gene assigned.
- ATP + Pantetheine => ADP + Phosphopantetheine in the cytosol. ATP:pantothenate 4'-phosphotransferase (EC 2.7.1.33, 2.7.1.34), no gene assigned.
- ATP + Phosphopantetheine <=> PPi + Dephospho-CoA in the cytosol. ATP:pantetheine-4'-phosphate adenylyltransferase (EC 2.7.7.3), no gene assigned.
- ATP + Dephospho-CoA => ADP + CoA in the cytosol. ATP:dephospho-CoA 3'-phosphotransferase (EC 2.7.1.24), no gene assigned.
- ATP + N-Pantothenoylcysteine <=> ADP + (R)-4'-Phosphopantothenoyl-L-cysteine in the cytosol. ATP:pantothenate 4'-phosphotransferase (EC 2.7.1.33), no gene assigned.
- H+ + (R)-4'-Phosphopantothenoyl-L-cysteine => CO2 + Phosphopantetheine in the cytosol. N-[(R)-4'-Phosphopantothenoyl]-L-cysteine carboxy-lyase (EC 4.1.1.36), no gene assigned.
- ATP + PAN => ADP + 4-phosphopantothenate in the cytosol. ATP:pantothenate 4'-phosphotransferase (EC 2.7.1.33), no gene assigned.
- CTP + L-Cysteine + 4-phosphopantothenate => PPi + CMP + (R)-4'-Phosphopantothenoyl-L-cysteine in the cytosol. phosphopantothenate-cysteine ligase (EC 6.3.2.5), no gene assigned.

Subsystem: Pantothenate and CoA biosynthesis